Rectum.out.p_ctg.gfa.seq.fa.len.circular.fa.058 (ParkinsonLab/ChickenGIT_modeling): N10-formyl-tetrahydrofolate biosynthesis
Organism: an organism or community that the file does not name
4 reactions and 2 genes.

1. 5,10-methylenetetrahydrofolate:NADP+ oxidoreductase, EC 1.5.1.5
   NADP + 5-10-Methylenetetrahydrofolate <=> NADPH + 5-10-Methenyltetrahydrofolate  (cytosol)
   Genes: Rectum_out_p_ctg_gfa_seq_fa_len_circular_288265_289104

2. 5,10-Methenyltetrahydrofolate 5-hydrolase(decyclizing), EC 3.5.4.9
   H2O + 5-10-Methenyltetrahydrofolate <=> H+ + 10-Formyltetrahydrofolate  (cytosol)
   Genes: Rectum_out_p_ctg_gfa_seq_fa_len_circular_288265_289104

3. 5,10-Methylenetetrahydrofolate:dUMP C-methyltransferase, EC 2.1.1.45
   5-10-Methylenetetrahydrofolate + dUMP => dTMP + Dihydrofolate  (cytosol)
   Genes: Rectum_out_p_ctg_gfa_seq_fa_len_circular_1069514_1068681

4. TMDSf, EC 2.1.1.45
   5-10-Methylenetetrahydrofolate + dUMP + FMNH2 <=> H+ + Tetrahydrofolate + dTMP + FMN  (cytosol)
   Genes: Rectum_out_p_ctg_gfa_seq_fa_len_circular_1069514_1068681